Cardiolipin Biosynthesis CL(i-15:0/i-20:0/i-22:0/i-22:0) (PW557323)

Organism: Mus musculus
Category: Metabolic
Propagated by homology from PW502793

Summary
Cardiolipin (CL) is an important component of the inner mitochondrial membrane where it constitutes about 20% of the total lipid composition. It is essential for the optimal function of numerous enzymes that are involved in mitochondrial energy metabolism (Wikipedia). Cardiolipin biosynthesis occurs mainly in the mitochondria, but there also exists an alternative synthesis route for CDP-diacylglycerol that takes place in the endoplasmic reticulum. This second route may supplement this pathway. All membrane-localized enzymes are coloured dark green in the image. First, dihydroxyacetone phosphate (or glycerone phosphate) from glycolysis is used by the cytosolic enzyme glycerol-3-phosphate dehydrogenase [NAD(+)] to synthesize sn-glycerol 3-phosphate. Second, the mitochondrial outer membrane enzyme glycerol-3-phosphate acyltransferase esterifies an acyl-group to the sn-1 position of sn-glycerol 3-phosphate to form 1-acyl-sn-glycerol 3-phosphate (lysophosphatidic acid or LPA). Third, the enzyme 1-acyl-sn-glycerol-3-phosphate acyltransferase converts LPA into phosphatidic acid (PA or 1,2-diacyl-sn-glycerol 3-phosphate) by esterifying an acyl-group to the sn-2 position of the glycerol backbone. PA is then transferred to the inner mitochondrial membrane to continue cardiolipin synthesis. Fourth, magnesium-dependent phosphatidate cytidylyltransferase catalyzes the conversion of PA into CDP-diacylglycerol. Fifth, CDP-diacylglycerol--glycerol-3-phosphate 3-phosphatidyltransferase synthesizes phosphatidylglycerophosphate (PGP). Sixth, phosphatidylglycerophosphatase and protein-tyrosine phosphatase dephosphorylates PGP to form phosphatidylglycerol (PG). Last, cardiolipin synthase catalyzes the synthesis of cardiolipin by transferring a phosphatidyl group from a second CDP-diacylglycerol to PG. It requires a divalent metal cation cofactor.

Reactions among these elements
1. Dihydroxyacetone phosphate + NADH => Glycerol 3-phosphate + NAD; enzyme: Glycerol-3-phosphate dehydrogenase [NAD(+)], cytoplasmic (Gpd1)
2. Isopentadecanoyl-CoA + Glycerol 3-phosphate => Coenzyme A + LysoPA(i-15:0/0:0); enzyme: Glycerol-3-phosphate acyltransferase

Proteins
Glycerol-3-phosphate dehydrogenase [NAD(+)], cytoplasmic (Gpd1, P13707); Glycerol-3-phosphate dehydrogenase [NAD(+)], cytoplasmic (Gpd1, Q5DTS5); 1-Acyl-sn-glycerol-3-phosphate acyltransferase epsilon (Agpat5, Q9D1E8); 1-acyl-sn-glycerol-3-phosphate acyltransferase epsilon (Agpat5, Q8CGN6); Phosphatidate cytidylyltransferase 2 (Cds2, Q99L43); Phosphatidate cytidylyltransferase 2 (Cds2, Q6NSU1); CDP-diacylglycerol--glycerol-3-phosphate 3-phosphatidyltransferase, mitochondrial (Pgs1, Q8BHF7); CDP-diacylglycerol--glycerol-3-phosphate 3-phosphatidyltransferase, mitochondrial (Pgs1, Q8R4R7); Phosphatidylglycerophosphatase and protein-tyrosine phosphatase 1 (Ptpmt1, Q66GT5); Phosphatidylglycerophosphatase and protein-tyrosine phosphatase 1 (Ptpmt1, Q9D622); Glycerol-3-phosphate acyltransferase; Cardiolipin synthase

Genes in the diagram
Gpam, Crls1

Metabolites
CDP-DG(i-15:0/i-20:0); CDP-DG(i-22:0/i-22:0); Coenzyme A; Cytidine monophosphate; Cytidine triphosphate; Dihydroxyacetone phosphate; Glycerol 3-phosphate; Hydrogen Ion; Isoeicosanoyl-CoA; Isopentadecanoyl-CoA; LysoPA(i-15:0/0:0); NAD; NADH; PG(16:0/16:0); Phosphate; Pyrophosphate; Water